B_producta (DriesClose/Validation-PaRMMoSaHN): phosphatidylcholine biosynthesis III
Organism: an organism or community that the file does not name
3 reactions and 1 gene.

- S-Adenosyl-L-methionine + Phosphoethanolamine ⇌ H+ + S-Adenosyl-homocysteine + N-Methylethanolamine phosphate in the cytosol. S-Adenosyl-L-methionine:ethanolamine-phosphate N-methyltransferase (EC 2.1.1.103), encoded by OCPOBL_12775.
- H+ + S-Adenosyl-homocysteine + Phosphocholine → S-Adenosyl-L-methionine + Phosphodimethylethanolamine in the cytosol. S-Adenosyl-L-methionine:phosphodimethylethanolamine N-methyltransferase (EC 2.1.1.103), encoded by OCPOBL_12775.
- S-Adenosyl-L-methionine + N-Methylethanolamine phosphate → H+ + S-Adenosyl-homocysteine + Phosphodimethylethanolamine in the cytosol. S-Adenosyl-L-methionine:methylethanolamine phosphate N-methyltransferase (EC 2.1.1.103), encoded by OCPOBL_12775.